Fatty acid biosynthesis in Shewanella baltica
Subsystem of Shewanella_baltica_S30_bc25_testmultiplegenomes (TheMEMOLab/SalmonMicrobialGenomeAtlas_SMGA), a genome-scale metabolic model of Shewanella baltica. It holds 34 reactions and 23 genes.
The model file names no subsystems; reactions are grouped by the subsystem or pathway that their identifiers have in BiGG, VMH, KEGG or MetaCyc, so a group may be only a fragment of its pathway.

1. Acetyl CoA carbon dioxide ligase ADP forming, EC 6.4.1.2
   ATP + Bicarbonate + Acetyl-CoA → H+ + ADP + Phosphate + Malonyl CoA  (cytosol)
   Genes: Shewanella_baltica_S30_bc25__testmultiplegenomes.RAST.CDS.3771 or Shewanella_baltica_S30_bc25__testmultiplegenomes.RAST.CDS.3771

2. Malonyl CoA acyl carrier protein S malonyltransferase, EC 2.3.1.39, 2.3.1.85, 2.3.1.86
   H+ + Malonyl CoA + ACP ⇌ CoA + Malonyl-[acyl-carrier protein]  (cytosol)
   Genes: (Shewanella_baltica_S30_bc25__testmultiplegenomes.RAST.CDS.4240 or Shewanella_baltica_S30_bc25__testmultiplegenomes.RAST.CDS.4239 or Shewanella_baltica_S30_bc25__testmultiplegenomes.RAST.CDS.2780) or Shewanella_baltica_S30_bc25__testmultiplegenomes.RAST.CDS.2782

3. Tetradecanoyl acyl carrier protein malonyl acyl carrier protein C acyltransferase decarboxylating, EC 2.3.1.179, 2.3.1.180, 2.3.1.41
   Myristoyl-ACP (n-C14:0ACP) + Malonyl-[acyl-carrier protein] → CO2 + 3 Oxohexadecanoyl acp + ACP  (cytosol)
   Genes: Shewanella_baltica_S30_bc25__testmultiplegenomes.RAST.CDS.1698 or Shewanella_baltica_S30_bc25__testmultiplegenomes.RAST.CDS.1607 or Shewanella_baltica_S30_bc25__testmultiplegenomes.RAST.CDS.4254 or Shewanella_baltica_S30_bc25__testmultiplegenomes.RAST.CDS.2779 or Shewanella_baltica_S30_bc25__testmultiplegenomes.RAST.CDS.4251 or Shewanella_baltica_S30_bc25__testmultiplegenomes.RAST.CDS.4237

4. 3R 3 Hydroxypalmitoyl acyl carrier protein NADP plus oxidoreductase, EC 1.1.1.100, 2.3.1.85, 2.3.1.86
   NADP+ + 3R 3 Hydroxypalmitoyl acyl carrier protein ⇌ NADPH + 3 Oxohexadecanoyl acp  (cytosol)
   Genes: Shewanella_baltica_S30_bc25__testmultiplegenomes.RAST.CDS.4253 or Shewanella_baltica_S30_bc25__testmultiplegenomes.RAST.CDS.2781

5. acetyl CoA acyl carrier protein S acetyltransferase, EC 2.3.1.179, 2.3.1.180, 2.3.1.38
   Acetyl-CoA + ACP ⇌ CoA + Acetyl-ACP  (cytosol)
   Genes: Shewanella_baltica_S30_bc25__testmultiplegenomes.RAST.CDS.2780 or Shewanella_baltica_S30_bc25__testmultiplegenomes.RAST.CDS.4239 or Shewanella_baltica_S30_bc25__testmultiplegenomes.RAST.CDS.4240

6. Acyl acyl carrier protein malonyl acyl carrier protein C acyltransferase decarboxylating, EC 2.3.1.179, 2.3.1.180, 2.3.1.41
   Malonyl-[acyl-carrier protein] + Acetyl-ACP → CO2 + Acetoacetyl-ACP + ACP  (cytosol)
   Genes: Shewanella_baltica_S30_bc25__testmultiplegenomes.RAST.CDS.1698 or Shewanella_baltica_S30_bc25__testmultiplegenomes.RAST.CDS.1607 or Shewanella_baltica_S30_bc25__testmultiplegenomes.RAST.CDS.4254 or Shewanella_baltica_S30_bc25__testmultiplegenomes.RAST.CDS.2779 or Shewanella_baltica_S30_bc25__testmultiplegenomes.RAST.CDS.4251 or Shewanella_baltica_S30_bc25__testmultiplegenomes.RAST.CDS.4237

7. Acyl carrier protein acetyltransferase
   H+ + CoA + Palmitoyl-ACP (n-C16:0ACP) ⇌ Palmitoyl-CoA (n-C16:0CoA) + ACP  (cytosol)
   Genes: Shewanella_baltica_S30_bc25__testmultiplegenomes.RAST.CDS.2782

8. 3R 3 Hydroxybutanoyl acyl carrier protein NADP plus oxidoreductase, EC 1.1.1.100, 2.3.1.85, 2.3.1.86
   NADP+ + 3R 3 Hydroxybutanoyl acyl carrier protein ⇌ NADPH + Acetoacetyl-ACP  (cytosol)
   Genes: Shewanella_baltica_S30_bc25__testmultiplegenomes.RAST.CDS.4253 or Shewanella_baltica_S30_bc25__testmultiplegenomes.RAST.CDS.2781

9. dodecanoyl acyl carrier protein malonyl acyl carrier protein C acyltransferase decarboxylating, EC 2.3.1.179, 2.3.1.180, 2.3.1.41
   Dodecanoyl-ACP (n-C12:0ACP) + Malonyl-[acyl-carrier protein] → CO2 + 3 Oxotetradecanoyl acyl carrier protein + ACP  (cytosol)
   Genes: Shewanella_baltica_S30_bc25__testmultiplegenomes.RAST.CDS.1698 or Shewanella_baltica_S30_bc25__testmultiplegenomes.RAST.CDS.1607 or Shewanella_baltica_S30_bc25__testmultiplegenomes.RAST.CDS.2779 or Shewanella_baltica_S30_bc25__testmultiplegenomes.RAST.CDS.4251 or Shewanella_baltica_S30_bc25__testmultiplegenomes.RAST.CDS.4237

10. 3R 3 Hydroxytetradecanoyl acyl carrier protein NADP plus oxidoreductase, EC 1.1.1.100, 2.3.1.85, 2.3.1.86
   NADP+ + (R)-3-Hydroxytetradecanoyl-[acyl-carrier protein] ⇌ NADPH + 3 Oxotetradecanoyl acyl carrier protein  (cytosol)
   Genes: Shewanella_baltica_S30_bc25__testmultiplegenomes.RAST.CDS.2781

11. butyryl acyl carrier protein malonyl acyl carrier protein C acyltransferase decarboxylating, EC 2.3.1.179, 2.3.1.180, 2.3.1.41
   Butyryl-ACP (n-C4:0ACP) + Malonyl-[acyl-carrier protein] → CO2 + 3 Oxohexanoyl acyl carrier protein + ACP  (cytosol)
   Genes: Shewanella_baltica_S30_bc25__testmultiplegenomes.RAST.CDS.1698 or Shewanella_baltica_S30_bc25__testmultiplegenomes.RAST.CDS.1607 or Shewanella_baltica_S30_bc25__testmultiplegenomes.RAST.CDS.4254 or Shewanella_baltica_S30_bc25__testmultiplegenomes.RAST.CDS.2779 or Shewanella_baltica_S30_bc25__testmultiplegenomes.RAST.CDS.4251 or Shewanella_baltica_S30_bc25__testmultiplegenomes.RAST.CDS.4237

12. 3R 3 Hydroxyhexanoyl acyl carrier protein NADP plus oxidoreductase, EC 1.1.1.100, 2.3.1.85, 2.3.1.86
   NADP+ + 3 Hydroxyhexanoyl acp ⇌ NADPH + 3 Oxohexanoyl acyl carrier protein  (cytosol)
   Genes: Shewanella_baltica_S30_bc25__testmultiplegenomes.RAST.CDS.4253 or Shewanella_baltica_S30_bc25__testmultiplegenomes.RAST.CDS.2781

13. Decanoyl acyl carrier protein malonyl acyl carrier protein C acyltransferase decarboxylating, EC 2.3.1.179, 2.3.1.180, 2.3.1.41
   Decanoyl-ACP (n-C10:0ACP) + Malonyl-[acyl-carrier protein] → CO2 + 3 Oxododecanoyl acyl carrier protein + ACP  (cytosol)
   Genes: Shewanella_baltica_S30_bc25__testmultiplegenomes.RAST.CDS.1698 or Shewanella_baltica_S30_bc25__testmultiplegenomes.RAST.CDS.1607 or Shewanella_baltica_S30_bc25__testmultiplegenomes.RAST.CDS.2779 or Shewanella_baltica_S30_bc25__testmultiplegenomes.RAST.CDS.4251 or Shewanella_baltica_S30_bc25__testmultiplegenomes.RAST.CDS.4237

14. 3R 3 Hydroxydodecanoyl acyl carrier protein NADP plus oxidoreductase, EC 1.1.1.100, 2.3.1.85, 2.3.1.86
   NADP+ + 3 Hydroxydodecanoyl acyl carrier protein ⇌ NADPH + 3 Oxododecanoyl acyl carrier protein  (cytosol)
   Genes: Shewanella_baltica_S30_bc25__testmultiplegenomes.RAST.CDS.2781

15. hexanoyl acyl carrier protein malonyl acyl carrier protein C acyltransferase decarboxylating, EC 2.3.1.179, 2.3.1.180, 2.3.1.41
   H+ + Hexanoyl-ACP (n-C6:0ACP) + Malonyl-[acyl-carrier protein] → CO2 + 3 Oxooctanoyl acyl carrier protein + ACP  (cytosol)
   Genes: Shewanella_baltica_S30_bc25__testmultiplegenomes.RAST.CDS.1698 or Shewanella_baltica_S30_bc25__testmultiplegenomes.RAST.CDS.1607 or Shewanella_baltica_S30_bc25__testmultiplegenomes.RAST.CDS.4254 or Shewanella_baltica_S30_bc25__testmultiplegenomes.RAST.CDS.2779 or Shewanella_baltica_S30_bc25__testmultiplegenomes.RAST.CDS.4251 or Shewanella_baltica_S30_bc25__testmultiplegenomes.RAST.CDS.4237

16. 3R 3 Hydroxyoctanoyl acyl carrier protein NADP plus oxidoreductase, EC 1.1.1.100, 2.3.1.85, 2.3.1.86
   NADP+ + 3 Hydroxyoctanoyl acyl carrier protein ⇌ H+ + NADPH + 3 Oxooctanoyl acyl carrier protein  (cytosol)
   Genes: Shewanella_baltica_S30_bc25__testmultiplegenomes.RAST.CDS.4253 or Shewanella_baltica_S30_bc25__testmultiplegenomes.RAST.CDS.2781

17. FabH, EC 2.3.1.180
   Acetyl-CoA + Malonyl-[acyl-carrier protein] → CO2 + CoA + Acetoacetyl-ACP  (cytosol)
   Genes: Shewanella_baltica_S30_bc25__testmultiplegenomes.RAST.CDS.1712 or Shewanella_baltica_S30_bc25__testmultiplegenomes.RAST.CDS.2783

18. Palmitate CoA ligase AMP forming, EC 6.2.1.3
   ATP + CoA + Hexadecanoate (n-C16:0) → H+ + Diphosphate + AMP + Palmitoyl-CoA (n-C16:0CoA)  (cytosol)
   Genes: Shewanella_baltica_S30_bc25__testmultiplegenomes.RAST.CDS.3538 or Shewanella_baltica_S30_bc25__testmultiplegenomes.RAST.CDS.81 or Shewanella_baltica_S30_bc25__testmultiplegenomes.RAST.CDS.4228 or Shewanella_baltica_S30_bc25__testmultiplegenomes.RAST.CDS.2574 or Shewanella_baltica_S30_bc25__testmultiplegenomes.RAST.CDS.1756

19. 3R 3 Hydroxybutanoyl acyl carrier protein hydro lyase, EC 4.2.1.58
   3R 3 Hydroxybutanoyl acyl carrier protein ⇌ H2O + But-2-enoyl-[acyl-carrier protein]  (cytosol)
   Genes: Shewanella_baltica_S30_bc25__testmultiplegenomes.RAST.CDS.3061 or Shewanella_baltica_S30_bc25__testmultiplegenomes.RAST.CDS.1802

20. Butyryl acyl carrier protein malonyl CoA C acyltransferasedecarboxylating oxoacyl and enoyl reducing, EC 1.3.1.9, 2.3.1.86
   2 H+ + NADH + But-2-enoyl-[acyl-carrier protein] → NAD+ + Butyryl-ACP (n-C4:0ACP)  (cytosol)
   Genes: Shewanella_baltica_S30_bc25__testmultiplegenomes.RAST.CDS.2905

21. 3R 3 Hydroxybutanoyl acyl carrier protein hydro lyase, EC 2.3.1.85, 2.3.1.86, 4.2.1.58
   3 Hydroxyhexanoyl acp ⇌ H2O + Trans Hex 2 enoyl acp  (cytosol)
   Genes: Shewanella_baltica_S30_bc25__testmultiplegenomes.RAST.CDS.3061 or Shewanella_baltica_S30_bc25__testmultiplegenomes.RAST.CDS.1802

22. Hexanoyl acyl carrier protein malonyl CoA C acyltransferasedecarboxylating oxoacyl and enoyl reducing, EC 1.3.1.9, 2.3.1.86
   H+ + NADH + Trans Hex 2 enoyl acp → NAD+ + Hexanoyl-ACP (n-C6:0ACP)  (cytosol)
   Genes: Shewanella_baltica_S30_bc25__testmultiplegenomes.RAST.CDS.2905

23. 3R 3 Hydroxybutanoyl acyl carrier protein hydro lyase, EC 2.3.1.85, 2.3.1.86, 4.2.1.58
   3 Hydroxydodecanoyl acyl carrier protein ⇌ H2O + Trans Dodec 2 enoyl acyl carrier protein  (cytosol)
   Genes: Shewanella_baltica_S30_bc25__testmultiplegenomes.RAST.CDS.3061 or Shewanella_baltica_S30_bc25__testmultiplegenomes.RAST.CDS.1802

24. Dodecanoyl acyl carrier protein malonyl CoA C acyltransferasedecarboxylating oxoacyl and enoyl reducing, EC 1.3.1.9, 2.3.1.86
   2 H+ + NADH + Trans Dodec 2 enoyl acyl carrier protein → NAD+ + Dodecanoyl-ACP (n-C12:0ACP)  (cytosol)
   Genes: Shewanella_baltica_S30_bc25__testmultiplegenomes.RAST.CDS.2905

25. 3R 3 Hydroxypalmitoyl acyl carrier protein hydro lyase, EC 2.3.1.85, 2.3.1.86, 4.2.1.61
   3R 3 Hydroxypalmitoyl acyl carrier protein ⇌ H2O + Trans-Hexadec-2-enoyl-[acyl-carrier protein]  (cytosol)
   Genes: Shewanella_baltica_S30_bc25__testmultiplegenomes.RAST.CDS.3061 or Shewanella_baltica_S30_bc25__testmultiplegenomes.RAST.CDS.1802

26. Hexadecanoyl acyl carrier protein malonyl CoA C acyltransferasedecarboxylating oxoacyl and enoyl reducing, EC 1.3.1.9, 2.3.1.86
   H+ + NADH + Trans-Hexadec-2-enoyl-[acyl-carrier protein] → NAD+ + Palmitoyl-ACP (n-C16:0ACP)  (cytosol)
   Genes: Shewanella_baltica_S30_bc25__testmultiplegenomes.RAST.CDS.2905

27. 3R 3 Hydroxybutanoyl acyl carrier protein hydro lyase, EC 2.3.1.85, 2.3.1.86, 4.2.1.58
   3R 3 Hydroxydecanoyl acyl carrier protein ⇌ H2O + H+ + Trans Dec 2 enoyl acyl carrier protein  (cytosol)
   Genes: Shewanella_baltica_S30_bc25__testmultiplegenomes.RAST.CDS.1802

28. Decanoyl acyl carrier protein malonyl CoA C acyltransferasedecarboxylating oxoacyl and enoyl reducing, EC 1.3.1.9, 2.3.1.86
   2 H+ + NADH + Trans Dec 2 enoyl acyl carrier protein → NAD+ + Decanoyl-ACP (n-C10:0ACP)  (cytosol)
   Genes: Shewanella_baltica_S30_bc25__testmultiplegenomes.RAST.CDS.2905

29. decenoyl acyl carrier protein delta2 trans delta3 cis isomerase, EC 5.3.3.14
   Trans Dec 2 enoyl acyl carrier protein ⇌ cis-3-Decenoyl-[acyl-carrier protein]  (cytosol)
   Genes: Shewanella_baltica_S30_bc25__testmultiplegenomes.RAST.CDS.1802 or Shewanella_baltica_S30_bc25__testmultiplegenomes.RAST.CDS.1802

30. 3R 3 Hydroxybutanoyl acyl carrier protein hydro lyase, EC 2.3.1.85, 2.3.1.86, 4.2.1.58
   3 Hydroxyoctanoyl acyl carrier protein ⇌ H2O + Trans Oct 2 enoyl acp  (cytosol)
   Genes: Shewanella_baltica_S30_bc25__testmultiplegenomes.RAST.CDS.3061 or Shewanella_baltica_S30_bc25__testmultiplegenomes.RAST.CDS.1802

31. Octanoyl acyl carrier protein malonyl CoA C acyltransferasedecarboxylating oxoacyl and enoyl reducing, EC 1.3.1.9, 2.3.1.86
   H+ + NADH + Trans Oct 2 enoyl acp → NAD+ + Octanoyl-ACP (n-C8:0ACP)  (cytosol)
   Genes: Shewanella_baltica_S30_bc25__testmultiplegenomes.RAST.CDS.2905

32. 3R 3 Hydroxypalmitoyl acyl carrier protein hydro lyase, EC 2.3.1.85, 2.3.1.86, 4.2.1.59
   (R)-3-Hydroxytetradecanoyl-[acyl-carrier protein] ⇌ H2O + Trans-Tetradec-2-enoyl-[acyl-carrier protein]  (cytosol)
   Genes: Shewanella_baltica_S30_bc25__testmultiplegenomes.RAST.CDS.1802

33. Tetradecanoyl acyl carrier protein malonyl CoA C acyltransferasedecarboxylating oxoacyl and enoyl reducing, EC 1.3.1.9, 2.3.1.86
   2 H+ + NADH + Trans-Tetradec-2-enoyl-[acyl-carrier protein] → NAD+ + Myristoyl-ACP (n-C14:0ACP)  (cytosol)
   Genes: Shewanella_baltica_S30_bc25__testmultiplegenomes.RAST.CDS.2905

34. 3R 3 Hydroxydecanoyl acyl carrier protein NADP plus oxidoreductase, EC 1.1.1.100, 2.3.1.85, 2.3.1.86
   NADP+ + 3R 3 Hydroxydecanoyl acyl carrier protein ⇌ H+ + NADPH + 3 Oxodecanoyl acyl carrier protein  (cytosol)
   Genes: Shewanella_baltica_S30_bc25__testmultiplegenomes.RAST.CDS.4253 or Shewanella_baltica_S30_bc25__testmultiplegenomes.RAST.CDS.2781